One subsystem of 167 (SBRG/bigg_models), a genome-scale metabolic model of an organism or community that the file does not name: 28 reactions and 34 genes.

1. Aconitate isomerase (spontaneous), EC 5.3.3.7
   trans-Aconitate ⇌ cis-Aconitate  (cytosol)
   Genes: none (spontaneous)

2. Trans-aconitate methyltransferase, EC 2.1.1.144
   S-Adenosyl-L-methionine + trans-Aconitate → S-Adenosyl-L-homocysteine + E-3-carboxy-2-pentenedioate 6-methyl ester  (cytosol)
   Genes: UMNK88_1938

3. Apolipoprotein N-acyltransferase (phosphatidylethanolamine, periplasm)
   applipoprotein + phosphatidylethanolamine (dihexadecanoyl, n-C16:0) → 2-Acyl-sn-glycero-3-phosphoethanolamine (n-C16:0) + lipoprotein  (periplasm)
   Genes: UMNK88_695 and UMNK88_2140

4. Apolipoprotein N-acyltransferase (phosphatidylglycerol, periplasm)
   Phosphatidylglycerol (dihexadecanoyl, n-C16:0) + applipoprotein → 2-Acyl-sn-glycero-3-phosphoglycerol (n-C16:0) + lipoprotein  (periplasm)
   Genes: UMNK88_695 and UMNK88_2140

5. ATP maintenance requirement, EC 3.6.1.15, 3.6.1.3, 3.6.1.5
   H2O + ATP → ADP + Phosphate + H+  (cytosol)

6. Choline dehydrogenase, EC 1.1.1, 1.1.1.1
   NAD+ + Choline → NADH + H+ + Betaine aldehyde  (cytosol)
   Genes: UMNK88_358

7. Betaine-aldehyde dehydrogenase, EC 1.2.1.8
   H2O + NAD+ + Betaine aldehyde → Glycine betaine + 2 H+ + NADH  (cytosol)
   Genes: UMNK88_359

8. Betaine-aldehyde dehydrogenase, EC 1.2.1.8
   H2O + Betaine aldehyde + NADP+ → NADPH + Glycine betaine + 2 H+  (cytosol)
   Genes: UMNK88_359

9. Catalase, EC 1.11.1.21, 1.11.1.6
   2 Hydrogen peroxide → O2 + 2 H2O  (cytosol)
   Genes: UMNK88_2196 or UMNK88_4781 Closed in the default model.

10. Carbamate kinase, EC 2.7.2.2
   Ammonium + ATP + CO2 ⇌ ADP + 2 H+ + Carbamoyl phosphate  (cytosol)
   Genes: UMNK88_571 or UMNK88_370 or UMNK88_3566

11. Cyanide sulfurtransferase, EC 2.8.1.1
   Thiosulfate + Hydrogen cyanide → Sulfite + Thiocyanate + H+  (cytosol)
   Genes: UMNK88_4192

12. DsbA protein reoxidation reaction (aerobic)
   Ubiquinone-8 [cytosol] + periplasmic protein disulfide isomerase I (reduced) [periplasm] → Ubiquinol-8 [cytosol] + periplasmic protein disulfide isomerase I (oxidized) [periplasm]
   Genes: UMNK88_4689 and UMNK88_1498

13. DsbA protein reoxidation reaction (anaerobic)
   periplasmic protein disulfide isomerase I (reduced) [periplasm] + Menaquinone 8 [cytosol] → Menaquinol 8 [cytosol] + periplasmic protein disulfide isomerase I (oxidized) [periplasm]
   Genes: UMNK88_4689 and UMNK88_1498

14. DsbC:glutathione thiotransferase
   2 Reduced glutathione + protein disulfide isomerase II (oxidized) → protein disulfide isomerase II (reduced) + Oxidized glutathione  (periplasm)
   Genes: UMNK88_3586

15. DsbD reductase
   fused thiol:disulfide interchange protein (oxidized) + Reduced thioredoxin → Oxidized thioredoxin + fused thiol:disulfide interchange protein (reduced)  (cytosol)
   Genes: (UMNK88_5074 and UMNK88_3235) or (UMNK88_5074 and UMNK88_4590)

16. DsbG:glutathione thiotransferase
   periplasmic disulfide isomerase/thiol-disulphide oxidase (oxidized) + 2 Reduced glutathione → Oxidized glutathione + periplasmic disulfide isomerase/thiol-disulphide oxidase (reduced)  (periplasm)
   Genes: UMNK88_639

17. Flavodoxin reductase (NADPH)
   NADPH + 2 flavodoxin semi oxidized → H+ + 2 Flavodoxin reduced + NADP+  (cytosol)
   Genes: (UMNK88_721 and UMNK88_4761) or (UMNK88_3588 and UMNK88_4761)

18. Glutaredoxin reductase, EC 1.8.4.2
   glutaredoxin (oxidized) + 2 Reduced glutathione → Oxidized glutathione + glutaredoxin (reduced)  (cytosol)
   Genes: UMNK88_1331 or UMNK88_4397 or UMNK88_2114 or UMNK88_942

19. Glutathione peridoxase, EC 1.11.1.9
   Hydrogen peroxide + 2 Reduced glutathione → 2 H2O + Oxidized glutathione  (cytosol)
   Genes: UMNK88_2173

20. HCO3 equilibration reaction, EC 4.2.1.1
   CO2 + H2O ⇌ H+ + Bicarbonate  (cytosol)
   Genes: UMNK88_125 or UMNK88_388

21. Oxamate transcarbamoylase, EC 2.1.3.5
   Oxalureate + Phosphate → Oxamate + Carbamoyl phosphate  (cytosol)

22. Phosphonate hydrogenase (periplasm)
   H2O + Phosphonate → H2 + Phosphate  (periplasm)
   Genes: UMNK88_432

23. Selenophosphate synthase, EC 2.7.9.3
   H2O + Selenide + ATP → AMP + Phosphate + Selenophosphate  (cytosol)
   Genes: UMNK88_2229

24. Superoxide dismutase, EC 1.15.1.1
   2 H+ + 2 Superoxide anion → O2 + Hydrogen peroxide  (cytosol)
   Genes: UMNK88_4745 or UMNK88_2117 Closed in the default model.

25. Superoxide dismutase, EC 1.15.1.1
   2 Superoxide anion + 2 H+ → O2 + Hydrogen peroxide  (periplasm)
   Genes: UMNK88_2106 Closed in the default model.

26. Hydrogen peroxide reductase (thioredoxin), EC 1.11.1.15, 1.11.1.16
   Hydrogen peroxide + Reduced thioredoxin → Oxidized thioredoxin + 2 H2O  (cytosol)
   Genes: (UMNK88_3075 and UMNK88_4590) or (UMNK88_3075 and UMNK88_3235) or UMNK88_2173

27. Uricase, EC 1.7.3.3
   Urate + 2 H2O + O2 → Allantoin + CO2 + Hydrogen peroxide  (cytosol)

28. Flavodoxin reductase (NADPH), EC 1.19.1.1, 1.19.1.
   NADPH + flavodoxin-oxidized + H+ → flavodoxin-reduced + NADP+  (cytosol)
   Genes: (UMNK88_721 and UMNK88_4761) or (UMNK88_3588 and UMNK88_4761)

Genes: UMNK88_1938, UMNK88_695, UMNK88_2140, UMNK88_359, UMNK88_358, UMNK88_2196, UMNK88_4781, UMNK88_571, UMNK88_370, UMNK88_3566, UMNK88_4192, UMNK88_4689, UMNK88_1498, UMNK88_3586, UMNK88_5074, UMNK88_3235, UMNK88_4590, UMNK88_639, UMNK88_721, UMNK88_4761, UMNK88_3588, UMNK88_1331, UMNK88_4397, UMNK88_2114, UMNK88_942, UMNK88_2173, UMNK88_125, UMNK88_388, UMNK88_432, UMNK88_2229, UMNK88_4745, UMNK88_2117, UMNK88_2106, UMNK88_3075

Subsystem: Unassigned